Selenoamino acid metabolism in an organism or community that the file does not name
Subsystem of TorientalisShintoku (maureencarey/paradigm), a genome-scale metabolic model of an organism or community that the file does not name. It holds 3 reactions and 2 genes.
The model file names no subsystems; reactions are grouped by the subsystem or pathway that their identifiers have in BiGG, VMH, KEGG or MetaCyc, so a group may be only a fragment of its pathway.

1. Selenocysteine reductase
   H+ + Pyridoxine 5'-phosphate + Selenocysteine => L-Alanine + Pyridoxal 5'-phosphate + Selenide  (cytosol)
   Genes: TOT_010001352-t26_1-p1

2. Se-Adenosylselenohomocysteine hydrolase, EC 3.3.1.1
   H2O + Se-Adenosylselenohomocysteine => Adenosine + H+ + Selenohomocysteine  (cytosol)
   Genes: TOT_020000636-t26_1-p1

3. Selenite:ferredoxin oxidoreductase, cytosol, EC 1.8.7.1
   6 Reduced ferredoxin + Selenite => 6 Oxidized ferredoxin + 3 H2O + 6 H+ + Selenide  (cytosol)

Genes: TOT_010001352-t26_1-p1, TOT_020000636-t26_1-p1